AGORA2 Escherichia coli 0 1304: Glycolysis/gluconeogenesis
Organism: Escherichia coli 0 1304
38 reactions and 63 genes.

1. 6-phospho-beta-glucosidase (6PHBG), EC 3.2.1.86
   Water + Salicin 6-phosphate → 2-(Hydroxymethyl)phenol + D-Glucose 6-phosphate  (cytosol)
   Genes: WP_001301828.1 or BD88_RS07475 or WP_000110348.1 or WP_000078748.1

2. alpha-D-Glucose 6-phosphate ketol-isomerase (G6PI), EC 5.3.1.9
   D-Glucose 6-phosphate ⇌ beta-D-glucose 6-phosphate  (cytosol)
   Genes: WP_000789986.1 or BD88_RS01655

3. beta-D-Glucose 6-phosphate ketol-isomerase (G6PI3), EC 5.3.1.9
   beta-D-glucose 6-phosphate ⇌ D-Fructose 6-phosphate  (cytosol)
   Genes: WP_000789986.1 or BD88_RS01655

4. Phosphofructokinase (PFK), EC 2.7.1.11
   ATP + D-Fructose 6-phosphate → ADP + D-Fructose 1,6-bisphosphate + proton  (cytosol)
   Genes: 1005441.3.2416_23.peg or 1005441.3.4940_22.peg

5. Fructose-Bisphosphate Aldolase (FBA), EC 4.1.2.13
   D-Fructose 1,6-bisphosphate ⇌ Dihydroxyacetone phosphate + Glyceraldehyde 3-phosphate  (cytosol)
   Genes: 1005441.3.2937_4.peg or 1005441.3.3825_5.peg or 1005441.3.4405_5.peg

6. Triose-Phosphate Isomerase (TPI), EC 5.3.1.1
   Dihydroxyacetone phosphate ⇌ Glyceraldehyde 3-phosphate  (cytosol)
   Genes: 1005441.3.4944_45.peg

7. Glyceraldehyde-3-Phosphate Dehydrogenase (GAPD), EC 1.2.1.12, 1.2.1.59
   Glyceraldehyde 3-phosphate + Nicotinamide adenine dinucleotide + hydrogenphosphate ⇌ 3-Phospho-D-glyceroyl phosphate + proton + Nicotinamide adenine dinucleotide - reduced  (cytosol)

8. Acylphosphatase (ACYP), EC 3.6.1.7
   3-Phospho-D-glyceroyl phosphate + Water → 3-Phospho-D-glycerate + proton + hydrogenphosphate  (cytosol)
   Genes: BD88_RS19755

9. Phosphoglycerate Kinase (PGK), EC 2.7.2.3
   3-Phospho-D-glycerate + ATP ⇌ 3-Phospho-D-glyceroyl phosphate + ADP  (cytosol)
   Genes: 1005441.3.3826_30.peg

10. Diphosphoglyceromutase (DPGM), EC 5.4.2.4
   3-Phospho-D-glyceroyl phosphate ⇌ 2,3-bisphosphonato-D-glycerate(5-) + proton  (cytosol)
   Genes: BD88_RS11785 or BD88_RS11695

11. Phosphoglycerate Mutase (PGM), EC 5.4.2.1, 5.4.2.11, 5.4.2.12
   D-Glycerate 2-phosphate ⇌ 3-Phospho-D-glycerate  (cytosol)
   Genes: 1005441.3.112_33.peg or 1005441.3.4563_34.peg or 1005441.3.947_33.peg

12. Fructose-Bisphosphatase (FBP), EC 3.1.3.11
   D-Fructose 1,6-bisphosphate + Water → D-Fructose 6-phosphate + hydrogenphosphate  (cytosol)
   Genes: 1005441.3.3835_10.peg or 1005441.3.4950_10.peg or 1005441.3.5283_8.peg

13. Glucose-6-Phosphate Isomerase (PGI), EC 5.3.1.9
   D-Glucose 6-phosphate ⇌ D-Fructose 6-phosphate  (cytosol)
   Genes: 1005441.3.5058_27.peg

14. phosphoglucomutase (PGMT2), EC 5.4.2.2
   beta D-Glucose 1-phosphate ⇌ beta-D-glucose 6-phosphate  (cytosol)
   Genes: (BD88_RS15985 or WP_000775783.1) or (WP_000775783.1 or BD88_RS15985)

15. Phosphoglucomutase (PGMT), EC 5.4.2.2, 5.4.2.5, 5.4.2.8
   D-Glucose 1-phosphate ⇌ D-Glucose 6-phosphate  (cytosol)
   Genes: BD88_RS21400 or (BD88_RS15985 or WP_000775783.1)

16. Salicin 6 phosphate glucohydrolase (6PHBG2), EC 3.2.1.86
   Water + Salicin 6-phosphate → 2-(Hydroxymethyl)phenol + beta-D-glucose 6-phosphate  (cytosol)
   Genes: BD88_RS08455 or (WP_000078748.1 or BD88_RS07475 or WP_000110348.1 or WP_001301828.1) or (WP_000078748.1 or WP_001301828.1 or WP_000110348.1 or BD88_RS07475)

17. Arbutin 6-phosphate glucohydrolase (AB6PGH), EC 3.2.1.86
   Arbutin 6-phosphate + Water → D-Glucose 6-phosphate + Hydroquinone  (cytosol)
   Genes: WP_001301828.1 or BD88_RS07475 or WP_000110348.1 or WP_000078748.1

18. Arbutin 6-phosphate glucohydrolase (AB6PGH2), EC 3.2.1.86
   Arbutin 6-phosphate + Water → beta-D-glucose 6-phosphate + Hydroquinone  (cytosol)
   Genes: BD88_RS08455 or (WP_000078748.1 or BD88_RS07475 or WP_000110348.1 or WP_001301828.1) or (BD88_RS07475 or WP_000110348.1 or WP_001301828.1 or WP_000078748.1)

19. alpha-D-Hexose 1-phosphate 1,6-phosphomutase (AHPPM)
   alpha-D-Hexose 1-phosphate ⇌ alpha-D-Hexose 6-phosphate  (cytosol)
   Genes: BD88_RS15985 or WP_000775783.1

20. alcohol dehydrogenase (ethanol) (ALCD2x), EC 1.1.1.1, 1.1.1.71
   Ethanol + Nicotinamide adenine dinucleotide ⇌ Acetaldehyde + proton + Nicotinamide adenine dinucleotide - reduced  (cytosol)
   Genes: (BD88_RS04065 or BD88_RS23110 or BD88_RS16985 or BD88_RS00470 or BD88_RS15345) or (BD88_RS04065 or BD88_RS23110 or BD88_RS16985 or BD88_RS00470 or BD88_RS15345)

21. Aldehyde Dehydrogenase (Acetaldehyde, NAD) (ALDD2x), EC 1.2.1.3, 1.2.1.5
   Acetaldehyde + Water + Nicotinamide adenine dinucleotide → Acetate + 2 proton + Nicotinamide adenine dinucleotide - reduced  (cytosol)
   Genes: WP_000153502.1 or WP_001075665.1 or WP_001301920.1 or WP_000048659.1 or WP_000115947.1

22. Acetyl Coenzyme A Synthetase (ACS), EC 6.2.1.1
   Acetate + ATP + Coenzyme A → Acetyl-CoA + AMP + Diphosphate  (cytosol)
   Genes: WP_000078217.1 or BD88_RS01430

23. pyruvate dehydrogenase (dihydrolipoamide) reversible (PDHbr), EC 2.3.1.12
   S-Acetyldihydrolipoamide + Coenzyme A ⇌ Acetyl-CoA + dihydrolipoamide  (cytosol)
   Genes: BD88_RS24315

24. pyruvate dehydrogenase (dihydrolipoamide dehydrogenase) (PDHc), EC 1.8.1.4
   dihydrolipoamide + Nicotinamide adenine dinucleotide → proton + lipoamide + Nicotinamide adenine dinucleotide - reduced  (cytosol)
   Genes: BD88_RS24310 or BD88_RS24310 or BD88_RS23260

25. aldehyde dehydrogenase D glyceraldehyde NAD (ALDD8x)
   D-Glyceraldehyde + Water + Nicotinamide adenine dinucleotide → D-glycerate + 2 proton + Nicotinamide adenine dinucleotide - reduced  (cytosol)
   Genes: WP_000115947.1 or WP_000048659.1 or WP_001301920.1 or WP_001075665.1 or WP_000153502.1

26. 6-phospho-beta-glucosidase (BGLA1), EC 3.2.1.86
   6-Phospho-beta-D-glucosyl-(1,4)-D-glucose + Water → D-Glucose 6-phosphate + D-glucose  (cytosol)
   Genes: (WP_000078748.1 or BD88_RS07475 or WP_000110348.1 or WP_001301828.1) or (WP_000078748.1 or WP_000110348.1 or BD88_RS07475 or WP_001301828.1)

27. aldose 1-epimerase (glucose), reversible (GALM1r), EC 5.1.3.3
   beta D-glucose ⇌ D-glucose  (cytosol)
   Genes: (BD88_RS21060 or WP_001167549.1) or BD88_RS21045

28. Hexokinase (D-Glucose:ATP) (HEX1), EC 2.7.1.1, 2.7.1.2
   ATP + D-glucose → ADP + D-Glucose 6-phosphate + proton  (cytosol)
   Genes: BD88_RS09940 or WP_000170346.1

29. Enolase (ENO), EC 4.2.1.11
   D-Glycerate 2-phosphate ⇌ Water + Phosphoenolpyruvate  (cytosol)
   Genes: 1005441.3.3652_3.peg

30. Pyruvate Kinase (PYK), EC 2.7.1.40
   ADP + proton + Phosphoenolpyruvate → ATP + Pyruvate  (cytosol)
   Genes: 1005441.3.2367_36.peg or 1005441.3.2562_36.peg

31. L-Lactate Dehydrogenase (LDH_L), EC 1.1.1.27
   L-lactate + Nicotinamide adenine dinucleotide ⇌ proton + Nicotinamide adenine dinucleotide - reduced + Pyruvate  (cytosol)
   Genes: BD88_RS03990 or BD88_RS03990

32. phosphoenolpyruvate synthase (PPS), EC 2.7.9.2
   ATP + Water + Pyruvate → AMP + 2 proton + Phosphoenolpyruvate + hydrogenphosphate  (cytosol)
   Genes: WP_000069325.1 or BD88_RS13930

33. fructose-1-phosphate kinase (FRUK), EC 2.7.1.56
   ATP + D-Fructose 1-phosphate → ADP + D-Fructose 1,6-bisphosphate + proton  (cytosol)
   Genes: ((BD88_RS10955 or WP_000091263.1) and unknown gene) or (BD88_RS21055 or WP_000053415.1)

34. Glucose-1-phosphatase, irreversible (G1PPi)
   D-Glucose 1-phosphate + Water → D-glucose + hydrogenphosphate  (cytosol)
   Genes: BD88_RS19235

35. glucose-1-phosphate adenylyltransferase (GLGC), EC 2.7.7.27
   ATP + D-Glucose 1-phosphate + proton → ADP alpha-D-glucoside(2-) + Diphosphate  (cytosol)
   Genes: unknown gene and (WP_000253975.1 or BD88_RS05035)

36. ATPD-glucose 6-phosphotransferase (HEXb), EC 2.7.1.1
   ATP + beta D-glucose → ADP + beta-D-glucose 6-phosphate + proton  (cytosol)
   Genes: BD88_RS09940 or WP_000170346.1

37. 3-Phospho-D-erythronate hydro-lyase (PEHL)
   3-Phospho-D-erythronate ⇌ Water + Phosphoenol-4-deoxy-3-tetrulosonate  (cytosol)
   Genes: BD88_RS10515 or WP_001255621.1

38. Phosphofructokinase (PFK_2), EC 2.7.1.11
   ATP + D-Tagatose 6-phosphate → ADP + proton + D-Tagatose 1,6-biphosphate  (cytosol)
   Genes: (unknown gene and (BD88_RS10955 or WP_000091263.1)) or BD88_RS02210 or (BD88_RS21055 or WP_000053415.1)

Genes: WP_001301828.1, BD88_RS07475, WP_000110348.1, WP_000078748.1, BD88_RS08455, WP_000078217.1, BD88_RS01430, BD88_RS19755, BD88_RS15985, WP_000775783.1, BD88_RS04065, BD88_RS23110, BD88_RS16985, BD88_RS00470, BD88_RS15345, WP_000153502.1, WP_001075665.1, WP_001301920.1, WP_000048659.1, WP_000115947.1, BD88_RS11785, BD88_RS11695, 1005441.3.3652_3.peg, 1005441.3.2937_4.peg, 1005441.3.3825_5.peg, 1005441.3.4405_5.peg, 1005441.3.3835_10.peg, 1005441.3.4950_10.peg, 1005441.3.5283_8.peg, BD88_RS10955, WP_000091263.1, BD88_RS21055, WP_000053415.1, BD88_RS19235, WP_000789986.1, BD88_RS01655, BD88_RS21060, WP_001167549.1, BD88_RS21045, WP_000253975.1, BD88_RS05035, BD88_RS09940, WP_000170346.1, BD88_RS03990, BD88_RS24315, BD88_RS24310, BD88_RS23260, BD88_RS10515, WP_001255621.1, 1005441.3.2416_23.peg, 1005441.3.4940_22.peg, BD88_RS02210, 1005441.3.5058_27.peg, 1005441.3.3826_30.peg, 1005441.3.112_33.peg, 1005441.3.4563_34.peg, 1005441.3.947_33.peg, BD88_RS21400, WP_000069325.1, BD88_RS13930, 1005441.3.2367_36.peg, 1005441.3.2562_36.peg, 1005441.3.4944_45.peg